Phosphonate and phosphinate metabolism in Prevotella sp. RUG457 & sp. RUG782 & sp. CAG:386 (metagenomic species pangenome msp_0084)
Subsystem of Gut microbiome atlas model msp_0084, a genome-scale metabolic model of Prevotella sp. RUG457 & sp. RUG782 & sp. CAG:386 (metagenomic species pangenome msp_0084). It holds 5 reactions.
The model file names no subsystems; reactions are grouped by the subsystem or pathway that their identifiers have in BiGG, VMH, KEGG or MetaCyc, so a group may be only a fragment of its pathway.

reaction | equation | compartment | EC | gene rule | PMID
rxn00462: Phosphoenolpyruvate 2,3-phosphonomutase | Phosphoenolpyruvate → H+ + 3-Phosphonopyruvate | cytosol | 5.4.2.9 | - | -
rxn02845: 3-phosphonopyruvate carboxy-lyase | H+ + 3-Phosphonopyruvate → CO2 + Phosphonoacetaldehyde | cytosol | 4.1.1.82 | - | -
rxn02900: (2-Aminoethyl)phosphonate:pyruvate aminotransferase | Pyruvate + Ciliatine ⇌ L-Alanine + Phosphonoacetaldehyde | cytosol | 2.6.1.37 | - | -
rxn01885: CTP:choline-phosphate cytidylyltransferase | CTP + H+ + 2-Trimethylaminoethylphosphonate ⇌ PPi + CMP-2-trimethylaminoethylphosphonate | cytosol | 2.7.7.15 | - | -
rxn14043: acetyl-CoA:demethylphosphinothricin N-acetyltransferase | Acetyl-CoA + Demethylphosphinothricin ⇌ CoA + N-Adpt | cytosol | 2.3.1.-, 2.3.1.183 | - | -